One subsystem of Path2Models BMID000000141863, a genome-scale metabolic model of Paenibacillus polymyxa (strain E681): 44 reactions and 86 genes.
The model assigns no subsystems; reactions are grouped by the KEGG pathway of their KEGG reaction, so a group may be only a fragment of its pathway. Arrows are two-way because the pipeline did not curate directions.

reaction | equation | compartment | EC | gene rule | PMID
D-fructose-1,6-bisphosphate D-glyceraldehyde-3-phosphate-lyase (glycerone-phosphate-forming) | D-fructofuranose 1,6-bisphosphate(4-) <=> D-glyceraldehyde 3-phosphate + glycerone phosphate | intracellular | 4.1.2.13 | PPE_00137 or MetaCyc_GH6J_137_MONOMER | -
D-glyceraldehyde-3-phosphate:NAD+ oxidoreductase (phosphorylating) | H(+) + NADH(2-) + 3-phosphonato-D-glyceroyl phosphate(4-) <=> D-glyceraldehyde 3-phosphate + NAD(+) + phosphate | intracellular | 1.2.1.12, 1.2.1.13, 1.2.1.59 | PPE_00195 or MetaCyc_GH6J_194_MONOMER | -
D-glyceraldehyde-3-phosphate aldose-ketose-isomerase | glycerone phosphate <=> D-glyceraldehyde 3-phosphate | intracellular | 5.3.1.1 | PPE_00197 or MetaCyc_GH6J_196_MONOMER | -
D-glyceraldehyde-3-phosphate:NADP+ oxidoreductase (phosphorylating) | H(+) + 3-phosphonato-D-glyceroyl phosphate(4-) + NADPH <=> NADP(+) + D-glyceraldehyde 3-phosphate + phosphate | intracellular | 1.2.1.13, 1.2.1.59 | PPE_00195 or MetaCyc_GH6J_194_MONOMER | -
Ethanol:NADP+ oxidoreductase | H(+) + NADPH + acetaldehyde <=> ethanol + NADP(+) | intracellular | 1.1.1.1, 1.1.1.184, 1.1.1.191, 1.1.1.2, 1.1.1.21, 1.1.1.215, 1.1.1.263, 1.1.1.265, 1.1.1.283, 1.1.1.71, 1.1.1.72, 1.1.1.79, 1.1.1.91 | PPE_00278 or PPE_02400 or PPE_02875 or MetaCyc_GH6J_870_MONOMER | -
ethanol:NAD+ oxidoreductase | H(+) + NADH(2-) + acetaldehyde <=> ethanol + NAD(+) | intracellular | 1.1.1.1, 1.1.1.6, 1.1.1.71, 1.1.1.78 | PPE_00278 or PPE_02400 or PPE_02875 or MetaCyc_GH6J_276_MONOMER or MetaCyc_GH6J_1818_MONOMER or MetaCyc_GH6J_2865_MONOMER | -
ethanol:cytochrome c oxidoreductase | 2 H(+) + 2 ferrocytochrome c + acetaldehyde <=> 2 ferricytochrome c + ethanol | intracellular | 1.1.2.8 | PPE_00278 or PPE_02400 or PPE_02875 | -
ethanol:cytochrome c oxidoreductase | 2 H(+) + 2 a reduced cytochrome cL + acetaldehyde <=> ethanol + 2 Cytochrome cL | intracellular | 1.1.2.7 | PPE_00278 or PPE_02400 or PPE_02875 | -
(S)-Lactate:NAD+ oxidoreductase | H(+) + NADH(2-) + pyruvate <=> (S)-lactate + NAD(+) | intracellular | 1.1.1.27 | PPE_00452 or PPE_02467 or MetaCyc_GH6J_450_MONOMER or MetaCyc_GH6J_2461_MONOMER | -
enzyme N6-(dihydrolipoyl)lysine:NAD+ oxidoreductase | H(+) + NADH(2-) + Enzyme N6-(lipoyl)lysine <=> dihydrolipoylprotein + NAD(+) | intracellular | 1.8.1.4 | PPE_02529 or PPE_02823 or PPE_01349 or PPE_01350 or PPE_02820 or PPE_02821 or PPE_02822 or PPE_02530 or PPE_02531 or PPE_02532 or PPE_02798 or PPE_02799 | -
acetyl-CoA:enzyme N6-(dihydrolipoyl)lysine S-acetyltransferase | dihydrolipoylprotein + acetyl-CoA(4-) <=> CoA + [Dihydrolipoyllysine-residue acetyltransferase] S-acetyldihydrolipoyllysine | intracellular | 2.3.1.12 | PPE_02530 or PPE_02529 or PPE_02531 or PPE_02532 or PPE_02823 or PPE_02798 or PPE_02799 | -
R03270 | H(+) + [Dihydrolipoyllysine-residue acetyltransferase] S-acetyldihydrolipoyllysine + Thiamine diphosphate <=> 2-Hydroxyethyl-ThPP + Enzyme N6-(lipoyl)lysine | intracellular | 1.2.4.1 | PPE_02531 or PPE_02532 or PPE_02529 or PPE_02530 or PPE_02823 or PPE_02798 or PPE_02799 | -
pyruvate:thiamin diphosphate acetaldehydetransferase (decarboxylating) | H(+) + H(+) + pyruvate + Thiamine diphosphate <=> CO(2) + 2-Hydroxyethyl-ThPP | intracellular | 1.2.4.1, 2.2.1.6, 4.1.1.1 | PPE_02531 or PPE_02532 or PPE_00080 or PPE_01370 or PPE_01371 or PPE_02046 or PPE_02529 or PPE_02530 or PPE_02823 or PPE_02798 or PPE_02799 or MetaCyc_GH6J_2044_MONOMER or MetaCyc_GH6J_2525_MONOMER or MetaCyc_GH6J_2526_MONOMER | -
pyruvate:ferredoxin 2-oxidoreductase (CoA-acetylating) | H(+) + CO(2) + reduced ferredoxin + acetyl-CoA(4-) <=> CoA + oxidized ferredoxin + pyruvate | intracellular | 1.2.7.-, 1.2.7.1 | PPE_02798 or PPE_02799 or PPE_02529 or PPE_02530 or PPE_02531 or PPE_02532 or PPE_02823 or PPE_02874 or MetaCyc_GH6J_2789_MONOMER or MetaCyc_GH6J_2790_MONOMER | -
ATP:pyruvate 2-O-phosphotransferase | pyruvate + ATP <=> H(+) + ADP + phosphoenolpyruvate | intracellular | 2.7.1.40 | PPE_00286 or PPE_01576 or PPE_02746 or MetaCyc_GH6J_284_MONOMER or MetaCyc_GH6J_1570_MONOMER | -
2-phospho-D-glycerate hydro-lyase (phosphoenolpyruvate-forming) | H2O + phosphoenolpyruvate <=> 2-phospho-D-glycerate | intracellular | 4.2.1.11 | PPE_00199 or MetaCyc_GH6J_198_MONOMER | -
2-Phospho-D-glycerate 2,3-phosphomutase | 3-phospho-D-glycerate <=> 2-phospho-D-glycerate | intracellular | 5.4.2.1, 5.4.2.4 | PPE_00112 or PPE_00198 or PPE_00565 or PPE_02729 or PPE_04664 or MetaCyc_GH6J_563_MONOMER or MetaCyc_GH6J_197_MONOMER or MetaCyc_GH6J_1279_MONOMER or MetaCyc_GH6J_2721_MONOMER or MetaCyc_GH6J_4645_MONOMER | -
ATP:oxaloacetate carboxy-lyase (transphosphorylating;phosphoenolpyruvate-forming) | CO(2) + ADP + phosphoenolpyruvate <=> ATP + oxaloacetate | intracellular | 4.1.1.49 | PPE_04220 | -
GTP:oxaloacetate carboxy-lyase (adding GTP;phosphoenolpyruvate-forming) | H(+) + oxaloacetate + GTP <=> CO(2) + GDP(2-) + phosphoenolpyruvate | intracellular | 4.1.1.32 | PPE_04220 | -
ITP:oxaloacetate carboxy-lyase (adding ITP; phosphoenolpyruvate-forming) | H(+) + CO(2) + phosphoenolpyruvate + IDP <=> ITP(3-) + oxaloacetate | intracellular | 4.1.1.32, 4.1.1.49 | PPE_04220 | -
Acetaldehyde:NAD+ oxidoreductase | H2O + acetaldehyde + NAD(+) <=> 2 H(+) + NADH(2-) + acetate | intracellular | 1.17.1.4, 1.2.1.18, 1.2.1.19, 1.2.1.21, 1.2.1.22, 1.2.1.24, 1.2.1.28, 1.2.1.3, 1.2.1.31, 1.2.1.32, 1.2.1.36, 1.2.1.39, 1.2.1.41, 1.2.1.46, 1.2.1.47, 1.2.1.48, 1.2.1.5, 1.2.1.69, 1.2.1.8, 1.5.1.12 | MetaCyc_GH6J_653_MONOMER | -
Acetate:CoA ligase (AMP-forming) | diphosphate(3-) + AMP + acetyl-CoA(4-) <=> CoA + acetate + ATP | intracellular | 6.2.1.1 | PPE_02308 or PPE_02952 or MetaCyc_GH6J_2302_MONOMER or MetaCyc_GH6J_2942_MONOMER | -
Acetate:CoA ligase (ADP-forming) | CoA + acetate + ATP <=> acetyl-CoA(4-) + ADP + phosphate | intracellular | 6.2.1.13 | PPE_02308 or PPE_02952 | -
ATP:D-fructose-6-phosphate 1-phosphotransferase | H(+) + D-fructofuranose 1,6-bisphosphate(4-) + ADP <=> ATP + beta-D-fructofuranose 6-phosphate(2-) | intracellular | 2.7.1.11 | PPE_01700 or PPE_02171 or MetaCyc_GH6J_1694_MONOMER | -
D-Fructose-1,6-bisphosphate 1-phosphohydrolase | H2O + D-fructofuranose 1,6-bisphosphate(4-) <=> beta-D-fructofuranose 6-phosphate(2-) + phosphate | intracellular | 3.1.3.11 | PPE_02171 or PPE_01700 or MetaCyc_GH6J_2165_MONOMER | -
alpha-D-Glucose 6-phosphate ketol-isomerase | beta-D-fructofuranose 6-phosphate(2-) <=> alpha-D-glucose 6-phosphate(2-) | intracellular | 5.3.1.9 | PPE_01272 or MetaCyc_GH6J_1267_MONOMER | -
Protein-N(pai)-phosphohistidine:sugar N(pai)-phosphotransferase | 2 H(+) + alpha-D-glucose 6-phosphate(2-) + Protein histidine <=> D-glucopyranose + Protein N(pi)-phospho-L-histidine | intracellular | 2.7.1.69 | PPE_00110 or PPE_00251 | -
Protein-N(pai)-phosphohistidine:sugar N(pai)-phosphotransferase | 2 H(+) + arbutin 6-phosphate + Protein histidine <=> hydroquinone O-beta-D-glucopyranoside + Protein N(pi)-phospho-L-histidine | intracellular | 2.7.1.69 | PPE_00110 | -
Protein-N(pai)-phosphohistidine:sugar N(pai)-phosphotransferase | 2 H(+) + salicin-6-phosphate + Protein histidine <=> salicin + Protein N(pi)-phospho-L-histidine | intracellular | 2.7.1.69 | PPE_00110 | -
alpha-D-Glucose 1-phosphate 1,6-phosphomutase | alpha-D-glucose 6-phosphate(2-) <=> alpha-D-glucose 1-phosphate(2-) | intracellular | 5.4.2.10, 5.4.2.2, 5.4.2.5, 5.4.2.6, 5.4.2.8 | PPE_04441 or MetaCyc_GH6J_4423_MONOMER | -
alpha-D-Glucose 6-phosphate ketol-isomerase | alpha-D-glucose 6-phosphate(2-) <=> beta-D-glucose 6-phosphate(2-) | intracellular | 5.1.3.15, 5.3.1.9 | PPE_01272 | -
D-glucose-6-phosphate aldose-ketose-isomerase | beta-D-fructofuranose 6-phosphate(2-) <=> beta-D-glucose 6-phosphate(2-) | intracellular | 5.3.1.9 | PPE_01272 or MetaCyc_GH6J_1267_MONOMER | -
ATP:beta-D-glucose 6-phosphotransferase | H(+) + beta-D-glucose 6-phosphate(2-) + ADP <=> beta-D-glucose + ATP | intracellular | 2.7.1.1, 2.7.1.2 | PPE_00185 or PPE_00345 or MetaCyc_GH6J_184_MONOMER | -
Polyphosphate:D-glucose 6-phosphotransferase | beta-D-glucose + an oligophosphate <=> an oligophosphate + beta-D-glucose 6-phosphate(2-) | intracellular | 2.7.1.63 | PPE_00185 or PPE_00345 | -
Polyphosphate:D-glucose 6-phosphotransferase | an oligophosphate + alpha-D-glucose <=> an oligophosphate + alpha-D-glucose 6-phosphate(2-) | intracellular | 2.7.1.63 | PPE_00185 or PPE_00345 | -
ATP:alpha-D-glucose 6-phosphotransferase | H(+) + alpha-D-glucose 6-phosphate(2-) + ADP <=> ATP + alpha-D-glucose | intracellular | 2.7.1.1, 2.7.1.2 | PPE_00185 or PPE_00345 | -
alpha-D-Glucose 6-phosphate phosphohydrolase | H2O + alpha-D-glucose 6-phosphate(2-) <=> phosphate + alpha-D-glucose | intracellular | 3.1.3.9 | PPE_00185 or PPE_00345 | -
ADP:D-glucose 6-phosphotransferase | H(+) + AMP + alpha-D-glucose 6-phosphate(2-) <=> ADP + alpha-D-glucose | intracellular | 2.7.1.147 | PPE_00185 or PPE_00345 | -
D-glucose 1-epimerase | beta-D-glucose <=> alpha-D-glucose | intracellular | 5.1.3.3 | - | -
Arbutin 6-phosphate glucohydrolase | H2O + arbutin 6-phosphate <=> hydroquinone + beta-D-glucose 6-phosphate(2-) | intracellular | 3.2.1.86 | PPE_01625 or PPE_02237 or PPE_03372 or PPE_03738 or PPE_03955 or PPE_04733 or MetaCyc_GH6J_2231_MONOMER or MetaCyc_GH6J_3692_MONOMER or MetaCyc_GH6J_3721_MONOMER | -
Salicin 6-phosphate glucohydrolase | H2O + salicin-6-phosphate <=> salicyl alcohol + beta-D-glucose 6-phosphate(2-) | intracellular | 3.2.1.86 | PPE_01625 or PPE_02237 or PPE_03372 or PPE_03738 or PPE_03955 or PPE_04733 or MetaCyc_GH6J_2231_MONOMER or MetaCyc_GH6J_3692_MONOMER or MetaCyc_GH6J_3721_MONOMER | -
ADP:D-glucose 6-phosphotransferase | H(+) + AMP + beta-D-glucose 6-phosphate(2-) <=> beta-D-glucose + ADP | intracellular | 2.7.1.147 | PPE_00185 or PPE_00345 | -
ADP:D-fructose-6-phosphate 1-phosphotransferase | H(+) + AMP + D-fructofuranose 1,6-bisphosphate(4-) <=> ADP + beta-D-fructofuranose 6-phosphate(2-) | intracellular | 2.7.1.146 | PPE_01700 or PPE_02171 | -
ATP:3-phospho-D-glycerate 1-phosphotransferase | 3-phosphonato-D-glyceroyl phosphate(4-) + ADP <=> 3-phospho-D-glycerate + ATP | intracellular | 2.7.2.3 | PPE_00196 or MetaCyc_GH6J_195_MONOMER | -

Subsystem: Glycolysis / Gluconeogenesis